One subsystem of SRR9222068.asm1 (Gibbons-Lab/2021_microbiome_course_data), a genome-scale metabolic model of an organism or community that the file does not name: 11 reactions and 10 genes.
The model file names no subsystems; reactions are grouped by the subsystem or pathway that their identifiers have in BiGG, VMH, KEGG or MetaCyc, so a group may be only a fragment of its pathway.

1. AAAN
   Acetaldehyde + Acetyl-CoA + H+ + NADH <=> S-acetoin + CoA + NAD+  (cytosol)

2. Alcohol dehydrogenase (butanol) NADP depnedent, EC 1.1.1.-, 1.1.1.1, 1.1.1.188, 1.1.1.2, 1.1.1.21
   Butanol + NADP+ => Butanal + H+ + NADPH  (cytosol)
   Genes: k79_93_6

3. Butanol synthase, EC 1.1.1.-
   Butanal + H+ + NADH <=> 1-Butanol + NAD+  (cytosol)
   Genes: k79_129_92 or k79_146_10 or k79_183_3 or k79_195_17 or k79_19_17 or k79_93_6

4. Butanol synthase (NADPH), EC 1.1.1.-, 1.1.1.1, 1.1.1.188, 1.1.1.2, 1.1.1.21
   Butanal + H+ + NADPH => 1-Butanol + NADP+  (cytosol)
   Genes: k79_106_55 or k79_129_92

5. BNOCA
   Butanoyl-CoA + H+ + NADPH => Butanal + CoA + NADP+  (cytosol)
   Genes: k79_129_92

6. Butyryl-coA reductase (NADH), EC 1.2.1.10, 1.2.1.57, 1.2.1.87
   Butanoyl-CoA + H+ + NADH => Butanal + CoA + NAD+  (cytosol)
   Genes: k79_129_92

7. HCO3 equilibration reaction, EC 4.2.1.1
   CO2 + H2O <=> H+ + Bicarbonate  (cytosol)
   Genes: k79_102_22 (can also be spontaneous)

8. Phosphate butyryltransferase, EC 2.3.1.19
   Butanoyl-CoA + Phosphate <=> Butanoyl phosphate + CoA  (cytosol)
   Genes: k79_102_48

9. ACTD_1
   Diacetyl + NADH + H+ => R Acetoin + NAD+  (cytosol)
   Genes: k79_152_132

10. Acetoin dehydrogenase
   R Acetoin + NADP+ => Diacetyl + H+ + NADPH  (cytosol)

11. SAOR
   Diacetyl + NADH + H+ => S-acetoin + NAD+  (cytosol)
   Genes: k79_152_132

Subsystem: Butanoate metabolism